Cardiolipin Biosynthesis CL(8:0/19:0/a-21:0/22:0) (SMP0709761)

Organism: Rattus norvegicus
Category: Metabolite Pathway / Metabolic
Propagated by homology from SMP0245276

Summary
Cardiolipin (CL) is an important component of the inner mitochondrial membrane where it constitutes about 20% of the total lipid composition. It is essential for the optimal function of numerous enzymes that are involved in mitochondrial energy metabolism (Wikipedia). Cardiolipin biosynthesis occurs mainly in the mitochondria, but there also exists an alternative synthesis route for CDP-diacylglycerol that takes place in the endoplasmic reticulum. This second route may supplement this pathway. All membrane-localized enzymes are coloured dark green in the image. First, dihydroxyacetone phosphate (or glycerone phosphate) from glycolysis is used by the cytosolic enzyme glycerol-3-phosphate dehydrogenase [NAD(+)] to synthesize sn-glycerol 3-phosphate. Second, the mitochondrial outer membrane enzyme glycerol-3-phosphate acyltransferase esterifies an acyl-group to the sn-1 position of sn-glycerol 3-phosphate to form 1-acyl-sn-glycerol 3-phosphate (lysophosphatidic acid or LPA). Third, the enzyme 1-acyl-sn-glycerol-3-phosphate acyltransferase converts LPA into phosphatidic acid (PA or 1,2-diacyl-sn-glycerol 3-phosphate) by esterifying an acyl-group to the sn-2 position of the glycerol backbone. PA is then transferred to the inner mitochondrial membrane to continue cardiolipin synthesis. Fourth, magnesium-dependent phosphatidate cytidylyltransferase catalyzes the conversion of PA into CDP-diacylglycerol. Fifth, CDP-diacylglycerol--glycerol-3-phosphate 3-phosphatidyltransferase synthesizes phosphatidylglycerophosphate (PGP). Sixth, phosphatidylglycerophosphatase and protein-tyrosine phosphatase dephosphorylates PGP to form phosphatidylglycerol (PG). Last, cardiolipin synthase catalyzes the synthesis of cardiolipin by transferring a phosphatidyl group from a second CDP-diacylglycerol to PG. It requires a divalent metal cation cofactor.

References
PMID 15057822, PMID 22673903, PMID 15489334, PMID 15632090